octane oxidation in an organism or community that the file does not name
Subsystem of Faecimonas_sp017886705_corn_gapFilled_adapted (ParkinsonLab/Chicken_microbiome), a genome-scale metabolic model of an organism or community that the file does not name. It holds 56 reactions and 4 genes.

- H2O + NADP + 2,5-Dioxopentanoate ⇌ 2 H+ + NADPH + 2-Oxoglutarate in the cytosol. 2,5-dioxopentanoate:NADP+ 5-oxidoreductase (EC 1.2.1.26), encoded by k141_131_7988_9412. KEGG R00264; MetaNetX MNXR106443.
- H2O + NAD + Acetaldehyde → 2 H+ + NADH + Acetate in the cytosol. Acetaldehyde:NAD+ oxidoreductase (EC 1.2.1.5), encoded by k141_131_7988_9412. KEGG R00710; MetaNetX MNXR95749.
- 2 H+ + NADH + beta-Alanine ⇌ H2O + NAD + 3-Aminopropanal in the cytosol. 3-aminopropanal:NAD+ oxidoreductase (EC 1.2.1.19, 1.5.1.35), encoded by k141_131_7988_9412. KEGG R00904; MetaNetX MNXR95748.
- ATP + CoA + Butyrate → PPi + H+ + AMP + Butyryl-CoA in the cytosol. Butanoate:CoA ligase (AMP-forming) (EC 6.2.1.2, 6.2.1.3), encoded by k141_183_36281_34605 or k141_199_17642_19291. KEGG R01176; MetaNetX MNXR106852.
- ATP + CoA + Palmitate → PPi + H+ + AMP + Palmitoyl-CoA in the cytosol. Palmitate:CoA ligase (AMP-forming) (EC 6.2.1.2, 6.2.1.3), encoded by k141_183_36281_34605 or k141_199_17642_19291. KEGG R01280; MetaNetX MNXR99153.
- H2O + NAD + D-Glyceraldehyde → 2 H+ + NADH + Glycerate in the cytosol. D-Glyceraldehyde:NAD+ oxidoreductase (EC 1.2.1.3, 1.1.1.70), encoded by k141_131_7988_9412. KEGG R01752; MetaNetX MNXR100310.
- H2O + NADP + 4-Aminobutanal → 2 H+ + NADPH + GABA in the cytosol. 4-Aminobutyraldehyde:NAD+ oxidoreductase (EC 1.2.1.3, 1.1.1.70), encoded by k141_131_7988_9412. KEGG R01986; MetaNetX MNXR94991.
- H2O + NAD + 4-Aminobutanal → 2 H+ + NADH + GABA in the cytosol. 4-aminobutanal:NAD+ 1-oxidoreductase (EC 1.2.1.19, 1.5.1.35), encoded by k141_131_7988_9412. KEGG R02549; MetaNetX MNXR95191.
- H2O + NAD + Indoleacetaldehyde ⇌ 2 H+ + NADH + Indoleacetate in the cytosol. Indole-3-acetaldehyde:NAD+ oxidoreductase (EC 1.2.1.3, 1.1.1.70), encoded by k141_131_7988_9412. KEGG R02678; MetaNetX MNXR95744.
- H2O + NAD + 2-Propyn-1-al ⇌ 2 H+ + NADH + Propynoate in the cytosol. 2-Propyn-1-al:NAD+ oxidoreductase (EC 1.2.1.3, 1.1.1.70), encoded by k141_131_7988_9412. KEGG R02940; MetaNetX MNXR107839.
- 2 H2O + NAD + Glucurone → 3 H+ + NADH + D-Glucarate in the cytosol. D-Glucuronolactone:NAD+ oxidoreductase (EC 1.2.1.3, 1.1.1.70), encoded by k141_131_7988_9412. KEGG R02957; MetaNetX MNXR95753.
- H2O + NAD + 4-Trimethylammoniobutanal ⇌ 2 H+ + NADH + gamma-butyrobetaine in the cytosol. 4-Trimethylammoniobutanal:NAD+ 1-oxidoreductase (EC 1.2.1.3, 1.1.1.70), encoded by k141_131_7988_9412. KEGG R03283; MetaNetX MNXR108074.
- H2O + NAD + Protocatechuatealdehyde ⇌ 2 H+ + NADH + Homoprotocatechuate in the cytosol. 3,4-Dihydroxyphenylacetaldehyde:NAD+ oxidoreductase (EC 1.2.1.29), encoded by k141_131_7937_9319. KEGG R03300; MetaNetX MNXR94831.
- H2O + NAD + 3-Oxo-2-methylpropanoate ⇌ 2 H+ + NADH + Methylmalonate in the cytosol. (S)-Methylmalonate semialdehyde:NAD+ oxidoreductase (EC 1.2.1.3, 1.1.1.70), encoded by k141_131_7988_9412.
- H2O + NAD + Imidazole acetaldehyde ⇌ 2 H+ + NADH + 4-Imidazoleacetate in the cytosol. Imidazole acetaldehyde:NAD+ oxidoreductase (EC 1.2.1.3, 1.1.1.70), encoded by k141_131_7988_9412. KEGG R04065; MetaNetX MNXR95745.
- H2O + NAD + 3alpha,7alpha-Dihydroxy-5beta-cholestan-26-al ⇌ 2 H+ + NADH + 3alpha,7alpha-Dihydroxy-5beta-cholestanate in the cytosol. 3alpha,7alpha-Dihydroxy-5beta-cholestan-26-al:NAD+ oxidoreductase (EC 1.2.1.3, 1.1.1.70), encoded by k141_131_7988_9412. KEGG R04506; MetaNetX MNXR108934.
- H2O + NAD + 3,4-Dihydroxymandelaldehyde ⇌ 2 H+ + NADH + Dihydroxymandelic acid in the cytosol. 3,4-Dihydroxymandelaldehyde:NAD+ oxidoreductase (EC 1.2.1.5), encoded by k141_131_7988_9412. KEGG R04882; MetaNetX MNXR109188.
- H2O + NAD + 3-Methoxy-4-hydroxyphenylglycolaldehyde ⇌ 2 H+ + NADH + Vanillylmandelic acid in the cytosol. 3-Methoxy-4-hydroxyphenylglycolaldehyde:NAD+ oxidoreductase (EC 1.2.1.5), encoded by k141_131_7988_9412. KEGG R04891; MetaNetX MNXR109196.
- H2O + NAD + 5-Hydroxyindoleacetaldehyde ⇌ 2 H+ + NADH + 5-Hydroxyindoleacetate in the cytosol. 5-Hydroxyindoleacetaldehyde:NAD+ oxidoreductase (EC 1.2.1.3, 1.1.1.70), encoded by k141_131_7988_9412. KEGG R04903; MetaNetX MNXR109205.
- H2O + NAD + N4-Acetylaminobutanal ⇌ 2 H+ + NADH + 4-Acetamidobutanoate in the cytosol. N4-Acetylaminobutanal:NAD+ oxidoreductase (EC 1.2.1.3, 1.1.1.70), encoded by k141_131_7988_9412. KEGG R05050; MetaNetX MNXR101805.
- H2O + NAD + 2-Chloroethanal ⇌ 2 H+ + NADH + Chloroacetic acid in the cytosol. Chloroacetaldehyde:NAD+ oxidoreductase (EC 1.2.1.3, 1.1.1.70), encoded by k141_131_7988_9412. KEGG R05286; MetaNetX MNXR109457.
- H2O + NAD + Perillaldehyde ⇌ 2 H+ + NADH + Perillic acid in the cytosol. Aldehyde:NAD+ oxidoreductase (EC 1.2.1.3, 1.1.1.70), encoded by k141_131_7988_9412. KEGG R06366; MetaNetX MNXR110183.
- ATP + CoA + fa1 → PPi + AMP + fa1coa in the cytosol. FACOAL140(ISO) (EC 6.2.1.2, 6.2.1.3), encoded by k141_183_36281_34605 or k141_199_17642_19291.
- ATP + CoA + fa4 → PPi + AMP + fa4coa in the cytosol. FACOAL150(anteiso) (EC 6.2.1.2, 6.2.1.3), encoded by k141_183_36281_34605 or k141_199_17642_19291.
- ATP + CoA + fa3 → PPi + AMP + fa3coa in the cytosol. FACOAL150(ISO) (EC 6.2.1.2, 6.2.1.3), encoded by k141_183_36281_34605 or k141_199_17642_19291.
- ATP + CoA + fa6 → PPi + AMP + fa6coa in the cytosol. FACOAL160(ISO) (EC 6.2.1.2, 6.2.1.3), encoded by k141_183_36281_34605 or k141_199_17642_19291.
- ATP + CoA + fa12 → PPi + AMP + fa12coa in the cytosol. FACOAL170(anteiso) (EC 6.2.1.2, 6.2.1.3), encoded by k141_183_36281_34605 or k141_199_17642_19291.
- ATP + CoA + fa11 → PPi + AMP + fa11coa in the cytosol. FACOAL170(ISO) (EC 6.2.1.2, 6.2.1.3), encoded by k141_183_36281_34605 or k141_199_17642_19291.
- ATP + CoA + Myristic acid → PPi + H+ + AMP + Myristoyl-CoA in the cytosol. acyl-coenzyme A ligase (EC 6.2.1.2, 6.2.1.3), encoded by k141_183_36281_34605 or k141_199_17642_19291.
- ATP [cytosol] + CoA [cytosol] + H+ [extracellular space] + Decanoate [extracellular space] → PPi [cytosol] + 2 H+ [cytosol] + AMP [cytosol] + Decanoyl-CoA [cytosol]. fatty-acid-CoA ligase (decanoate transport via vectoral Co-A coupling) (EC 6.2.1.2, 6.2.1.3), encoded by k141_183_36281_34605 or k141_199_17642_19291.
- ATP [cytosol] + CoA [cytosol] + H+ [extracellular space] + ddca [extracellular space] → PPi [cytosol] + 2 H+ [cytosol] + AMP [cytosol] + Lauroyl-CoA [cytosol]. fatty-acid-CoA ligase (dodecanoate transport via vectoral Co-A coupling) (EC 6.2.1.2, 6.2.1.3), encoded by k141_183_36281_34605 or k141_199_17642_19291.
- ATP [cytosol] + CoA [cytosol] + H+ [extracellular space] + Myristic acid [extracellular space] → PPi [cytosol] + 2 H+ [cytosol] + AMP [cytosol] + Myristoyl-CoA [cytosol]. fatty-acid-CoA ligase (tetradecanoate transport via vectoral Co-A coupling) (EC 6.2.1.2, 6.2.1.3), encoded by k141_183_36281_34605 or k141_199_17642_19291.
- ATP [cytosol] + CoA [cytosol] + H+ [extracellular space] + tetradecenoate [extracellular space] → PPi [cytosol] + H+ [cytosol] + AMP [cytosol] + Tetradecenoyl-CoA [cytosol]. fatty-acid-CoA ligase (tetradecenoate transport via vectoral Co-A coupling) (EC 6.2.1.2, 6.2.1.3), encoded by k141_183_36281_34605 or k141_199_17642_19291.
- ATP [cytosol] + CoA [cytosol] + H+ [extracellular space] + Palmitate [extracellular space] → PPi [cytosol] + 2 H+ [cytosol] + AMP [cytosol] + Palmitoyl-CoA [cytosol]. fatty-acid-CoA ligase (hexadecanoate transport via vectoral Co-A coupling) (EC 6.2.1.2, 6.2.1.3), encoded by k141_183_36281_34605 or k141_199_17642_19291.
- ATP [cytosol] + CoA [cytosol] + H+ [extracellular space] + hexadecenoate [extracellular space] → PPi [cytosol] + H+ [cytosol] + AMP [cytosol] + Hexadecenoyl-CoA [cytosol]. fatty-acid-CoA ligase (hexadecenoate transport via vectoral Co-A coupling) (EC 6.2.1.2, 6.2.1.3), encoded by k141_183_36281_34605 or k141_199_17642_19291.
- ATP [cytosol] + CoA [cytosol] + H+ [extracellular space] + ocdca [extracellular space] → PPi [cytosol] + 2 H+ [cytosol] + AMP [cytosol] + strcoa [cytosol]. fatty-acid-CoA ligase (octadecanoate transport via vectoral Co-A coupling) (EC 6.2.1.2, 6.2.1.3), encoded by k141_183_36281_34605 or k141_199_17642_19291.
- ATP [cytosol] + CoA [cytosol] + H+ [extracellular space] + octadecenoate [extracellular space] → PPi [cytosol] + H+ [cytosol] + AMP [cytosol] + Octadecenoyl-CoA [cytosol]. fatty-acid-CoA ligase (octadecenoate transport via vectoral Co-A coupling) (EC 6.2.1.2, 6.2.1.3), encoded by k141_183_36281_34605 or k141_199_17642_19291.
- ATP [cytosol] + CoA [cytosol] + H+ [extracellular space] + Hexanoate [extracellular space] → PPi [cytosol] + 2 H+ [cytosol] + AMP [cytosol] + Hexanoyl-CoA [cytosol]. fatty-acid-CoA ligase (hexanoate transport via vectoral Co-A coupling) (EC 6.2.1.2, 6.2.1.3), encoded by k141_183_36281_34605 or k141_199_17642_19291.
- ATP [cytosol] + CoA [cytosol] + H+ [extracellular space] + octanoate [extracellular space] → PPi [cytosol] + 2 H+ [cytosol] + AMP [cytosol] + Octanoyl-CoA [cytosol]. fatty-acid-CoA ligase (octanoate transport via vectoral Co-A coupling) (EC 6.2.1.2, 6.2.1.3), encoded by k141_183_36281_34605 or k141_199_17642_19291.
- ATP + CoA + octadecynoate → PPi + AMP + Octadecynoyl-CoA in the cytosol. fatty-acid--CoA ligase (octadecynoate) (EC 6.2.1.2, 6.2.1.3), encoded by k141_183_36281_34605 or k141_199_17642_19291.
- ATP + CoA + ocdca → PPi + H+ + AMP + strcoa in the cytosol. acyl-coenzyme A ligase (EC 6.2.1.2, 6.2.1.3), encoded by k141_183_36281_34605 or k141_199_17642_19291. MetaNetX MNXR99164.
- ATP + CoA + ddca → PPi + H+ + AMP + Lauroyl-CoA in the cytosol. acyl-coenzyme A ligase (EC 6.2.1.2, 6.2.1.3), encoded by k141_183_36281_34605 or k141_199_17642_19291. MetaNetX MNXR120051.
- ATP + CoA + Decanoate → PPi + H+ + AMP + Decanoyl-CoA in the cytosol. fatty-acid--CoA ligase (decanoate), peroxisomal (EC 6.2.1.2, 6.2.1.3), encoded by k141_183_36281_34605 or k141_199_17642_19291. MetaNetX MNXR118203.
- H2O + NAD + octanal ⇌ 2 H+ + NADH + octanoate in the cytosol. 1-octanal dehydrogenase (NAD+) (EC 1.2.1.3, 1.1.1.70), encoded by k141_131_7988_9412. MetaNetX MNXR95760.
- ATP + CoA + octanoate → PPi + H+ + AMP + Octanoyl-CoA in the cytosol. octanoyl-CoA ligase (EC 6.2.1.2, 6.2.1.3), encoded by k141_183_36281_34605 or k141_199_17642_19291. MetaNetX MNXR99205.
- H2O + NAD + 1-Octanal ⇌ 2 H+ + NADH + octanoate in the cytosol. fatty aldehyde dehydrogenase (EC 1.2.1.3, 1.1.1.70), encoded by k141_131_7988_9412.
- ATP + CoA + Fatty acid (Iso-C16:1) ⇌ PPi + H+ + AMP + Iso-C16:1 CoA in the cytosol. fatty-acid--CoA ligase (Iso-C16:1) (EC 6.2.1.2, 6.2.1.3), encoded by k141_183_36281_34605 or k141_199_17642_19291.
- ATP + CoA + Fatty acid (Anteiso-C17:1) ⇌ PPi + H+ + AMP + Anteiso-C17:1 CoA in the cytosol. fatty-acid--CoA ligase (anteiso-C17:1) (EC 6.2.1.2, 6.2.1.3), encoded by k141_183_36281_34605 or k141_199_17642_19291.
- ATP + CoA + Fatty acid (Iso-C17:1) ⇌ PPi + H+ + AMP + Iso-C17:1 CoA in the cytosol. fatty-acid--CoA ligase (Iso-C17:1) (EC 6.2.1.2, 6.2.1.3), encoded by k141_183_36281_34605 or k141_199_17642_19291.
- ATP + CoA + fa1 → PPi + AMP + Iso-C14:0 CoA in the cytosol. fatty-acid--CoA ligase (Iso-C14:0) (EC 6.2.1.2, 6.2.1.3), encoded by k141_183_36281_34605 or k141_199_17642_19291.
- ATP + CoA + fa4 → PPi + AMP + Anteiso-C15:0 CoA in the cytosol. fatty-acid--CoA ligase (anteiso-C15:0) (EC 6.2.1.2, 6.2.1.3), encoded by k141_183_36281_34605 or k141_199_17642_19291.
- ATP + CoA + fa3 → PPi + AMP + Iso-C15:0 CoA in the cytosol. fatty-acid--CoA ligase (Iso-C15:0) (EC 6.2.1.2, 6.2.1.3), encoded by k141_183_36281_34605 or k141_199_17642_19291.
- ATP + CoA + fa6 → PPi + AMP + Iso-C16:0 CoA in the cytosol. fatty-acid--CoA ligase (Iso-C16:0) (EC 6.2.1.2, 6.2.1.3), encoded by k141_183_36281_34605 or k141_199_17642_19291.
- ATP + CoA + fa11 → PPi + AMP + Iso-C17:0 CoA in the cytosol. fatty-acid--CoA ligase (Iso-C17:0) (EC 6.2.1.2, 6.2.1.3), encoded by k141_183_36281_34605 or k141_199_17642_19291.
- ATP + CoA + Oleate → PPi + H+ + AMP + cis-octadec-9-enoyl-coa in the cytosol. acyl coa transferase (c18:1(c9)) (EC 6.2.1.2, 6.2.1.3), encoded by k141_183_36281_34605 or k141_199_17642_19291. MetaNetX MNXR122919.
- H2O + NAD + 3-Butyn-1-al ⇌ 2 H+ + NADH + 3-Butynoate in the cytosol. 3-Butyn-1-al:NAD+ oxidoreductase (EC 1.2.1.3, 1.1.1.70), encoded by k141_131_7988_9412.